Starch and sucrose metabolism in Streptococcus macedonicus 679
Subsystem of AGORA2 Streptococcus macedonicus 679, a genome-scale metabolic model of Streptococcus macedonicus 679, version 2.01. It holds 11 reactions and 4 genes.

- Maltose + maltotriose → D-glucose + Maltotetraose in the cytosol. Amylomaltase (maltotriose) (EC 2.4.1.25), encoded by SMA679_RS06475.
- Maltose + Maltotetraose → D-glucose + maltopentaose in the cytosol. Amylomaltase (maltotetraose) (EC 2.4.1.25), encoded by SMA679_RS06475.
- Maltose + maltopentaose → D-glucose + Maltohexaose in the cytosol. Amylomaltase (maltopentaose) (EC 2.4.1.25), encoded by SMA679_RS06475.
- Maltose + Maltohexaose → D-glucose + maltoheptaose in the cytosol. Amylomaltase (maltohexaose) (EC 2.4.1.25), encoded by SMA679_RS06475.
- maltoheptaose + hydrogenphosphate ⇌ D-Glucose 1-phosphate + Maltohexaose in the cytosol. Maltodextrin phosphorylase (maltoheptaose) (EC 2.4.1.1), encoded by SMA679_RS06470.
- maltopentaose + hydrogenphosphate ⇌ D-Glucose 1-phosphate + Maltotetraose in the cytosol. Maltodextrin phosphorylase (maltopentaose) (EC 2.4.1.1), encoded by SMA679_RS06470.
- Maltohexaose + hydrogenphosphate ⇌ D-Glucose 1-phosphate + maltopentaose in the cytosol. Maltodextrin phosphorylase (maltohexaose) (EC 2.4.1.1), encoded by SMA679_RS06470.
- Water + Sucrose 6-phosphate → D-Fructose + D-Glucose 6-phosphate in the cytosol. beta-fructofuranosidase (EC 3.2.1.26), no gene assigned.
- Glycogen + hydrogenphosphate → D-Glucose 1-phosphate in the cytosol. glycogen phosphorylase, encoded by SMA679_RS06470.
- Water + Maltose 6-phosphate → D-Glucose 6-phosphate + D-glucose in the cytosol. maltose-6-phosphate hydrolase (EC 3.2.1.122), no gene assigned.
- Acetyl-CoA + Maltose ⇌ Acetyl-maltose + Coenzyme A in the cytosol. maltose O-acetyltransferase (EC 2.3.1.79), encoded by SMA679_RS05010 or SMA679_RS05415.